One subsystem of AGORA2 Streptococcus agalactiae STIR CD 29, a genome-scale metabolic model of Streptococcus agalactiae STIR CD 29, version 2.01: 18 reactions and 17 genes.

1. acetaldehyde dehydrogenase (acetylating), EC 1.2.1.10
   Acetaldehyde + CoA + NAD+ <-> Acetyl-CoA + H+ + NADH  (cytosol)
   Genes: SAG0133_RS0102960

2. Acetyl-CoA:carbon-dioxide ligase (ADP-forming), EC 6.4.1.2
   Acetyl-CoA + Carboxybiotin-carboxyl-carrier protein -> Holocarboxylase (biotin covalent bound to Lys residue of apoC) + Malonyl-CoA  (cytosol)
   Genes: SAG0133_RS0106525 and SAG0133_RS0106520

3. phosphotransacetylase, EC 2.3.1.8
   Acetyl-CoA + phosphate <-> Acetyl phosphate + CoA  (cytosol)

4. acetate kinase, EC 2.7.2.1
   Acetate + ATP <-> Acetyl phosphate + ADP  (cytosol)
   Genes: SAG0133_RS0108640

5. acetoin dehydrogenase, EC 1.1.1.5
   (R)-Acetoin + NAD+ -> Diacetyl + H+ + NADH  (cytosol)
   Genes: SAG0133_RS0104530

6. alcohol dehydrogenase (glycerol), EC 1.1.1.1
   D-Glyceraldehyde + H+ + NADH <-> Glycerol + NAD+  (cytosol)
   Genes: SAG0133_RS0103970 or SAG0133_RS0102960

7. L-Lactate dehydrogenase, irreversible
   2 Ferricytochrome c + L-lactate -> 2 Ferrocytochrome C + 2 H+ + Pyruvate  (cytosol)
   Genes: SAG0133_RS0106165

8. 2-aceto-2-hydroxybutanoate synthase, EC 2.2.1.6
   2-Oxobutanoate + H+ + Pyruvate -> (S)-2-Aceto-2-hydroxybutanoate + CO2  (cytosol)

9. D-Lactate Dehydrogenase, EC 1.1.1.28
   D-lactate + NAD+ <-> H+ + NADH + Pyruvate  (cytosol)
   Genes: SAG0133_RS0104885

10. pyruvate formate lyase, EC 2.3.1.54
   CoA + Pyruvate -> Acetyl-CoA + Formate  (cytosol)
   Genes: SAG0133_RS0100910 or (SAG0133_RS0103795 or SAG0133_RS0107990)

11. L-Lactate dehydrogenase (ubiquinone), EC 1.1.2.3
   L-lactate + Ubiquinone-8 -> Pyruvate + Ubiquinol-8  (cytosol)
   Genes: SAG0133_RS0106165

12. L-Lactate dehydrogenase (menaquinone), EC 1.1.2.3
   L-lactate + Menaquinone 8 -> Menaquinol 8 + Pyruvate  (cytosol)
   Genes: SAG0133_RS0106165

13. phosphoenolpyruvate carboxylase, reversible, EC 4.1.1.31
   H+ + Oxaloacetate + phosphate <-> CO2 + H2O + Phosphoenolpyruvate  (cytosol)
   Genes: SAG0133_RS0101970

14. Dihydroxyacetone phosphotransferase, EC 2.7.1.121
   glycerone + Phosphoenolpyruvate -> Dihydroxyacetone phosphate + Pyruvate  (cytosol)
   Genes: SAG0133_RS0100555 or SAG0133_RS0100555 or SAG0133_RS0100550 or SAG0133_RS10085

15. D-Lactate dehydrogenase irreversible, EC 1.1.2.4, 1.1.2.5
   2 Ferricytochrome c + D-lactate -> 2 Ferrocytochrome C + 2 H+ + Pyruvate  (cytosol)
   Genes: SAG0133_RS0104885

16. Hydroxyacylglutathione Hydrolase, EC 3.1.2.6
   H2O + (R)-S-lactoylglutathionate(1-) -> Reduced glutathione + H+ + D-lactate  (cytosol)
   Genes: SAG0133_RS0104525

17. Lactoylglutathione Lyase, EC 4.4.1.5
   Reduced glutathione + methylglyoxal -> (R)-S-lactoylglutathionate(1-)  (cytosol)
   Genes: SAG0133_RS0107085

18. D-lactate dehydrogenase, EC 1.1.2.4
   D-lactate + Ubiquinone-8 -> Pyruvate + Ubiquinol-8  (cytosol)
   Genes: SAG0133_RS0104885

Genes: SAG0133_RS0102960, SAG0133_RS0106525, SAG0133_RS0106520, SAG0133_RS0108640, SAG0133_RS0104530, SAG0133_RS0103970, SAG0133_RS0100555, SAG0133_RS0100550, SAG0133_RS10085, SAG0133_RS0104885, SAG0133_RS0104525, SAG0133_RS0107085, SAG0133_RS0106165, SAG0133_RS0100910, SAG0133_RS0103795, SAG0133_RS0107990, SAG0133_RS0101970

Subsystem: Pyruvate metabolism